Biosynthesis of nucleotide sugars - Porphyrobacter sp. CACIAM 03H1
KEGG pathway porc01250
Organism: Porphyrobacter sp. CACIAM 03H1 (Prokaryotes > Bacteria > Alphaproteobacteria > Porphyrobacter)
Projected from a reference pathway through KEGG orthologs, so not all of it need apply to this organism.
Only part of this genome's gene assignments is listed here.
Class: Pathway map

UDP-MurNAc biosynthesis, Fru-6P => UDP-MurNAc (module M00995, complete in this genome):
Step 1: D-Fructose 6-phosphate => D-Glucosamine 6-phosphate. L-Glutamine + D-Fructose 6-phosphate <=> L-Glutamate + D-Glucosamine 6-phosphate (R00768, EC 2.6.1.16). Catalysed by glutamine---fructose-6-phosphate transaminase (isomerizing): glmS (CBR61_07290).
Step 2: D-Glucosamine 6-phosphate => alpha-D-Glucosamine 1-phosphate. Reaction R02060.
Step 3: alpha-D-Glucosamine 1-phosphate => N-Acetyl-alpha-D-glucosamine 1-phosphate. Acetyl-CoA + alpha-D-Glucosamine 1-phosphate <=> CoA + N-Acetyl-alpha-D-glucosamine 1-phosphate (R05332, EC 2.3.1.157). Catalysed by bifunctional UDP-N-acetylglucosamine pyrophosphorylase / glucosamine-1-phosphate N-acetyltransferase: glmU (CBR61_13435).
Step 4: N-Acetyl-alpha-D-glucosamine 1-phosphate => UDP-N-acetyl-alpha-D-glucosamine. UTP + N-Acetyl-alpha-D-glucosamine 1-phosphate <=> Diphosphate + UDP-N-acetyl-alpha-D-glucosamine (R00416, EC 2.7.7.23). Catalysed by bifunctional UDP-N-acetylglucosamine pyrophosphorylase / glucosamine-1-phosphate N-acetyltransferase: glmU.
Step 5: UDP-N-acetyl-alpha-D-glucosamine => UDP-N-acetyl-3-(1-carboxyvinyl)-D-glucosamine. Phosphoenolpyruvate + UDP-N-acetyl-alpha-D-glucosamine <=> UDP-N-acetyl-3-(1-carboxyvinyl)-D-glucosamine + Orthophosphate (R00660, EC 2.5.1.7). Catalysed by UDP-N-acetylglucosamine 1-carboxyvinyltransferase: murA (CBR61_02225).
Step 6: UDP-N-acetyl-3-(1-carboxyvinyl)-D-glucosamine => UDP-N-acetylmuramate. Reaction R03191 or R03192.

dTDP-L-Rha biosynthesis, Glc-1P => dTDP-L-Rha (module M00793, partly present):
Step 1: D-Glucose 1-phosphate => dTDP-glucose. dTTP + D-Glucose 1-phosphate <=> Diphosphate + dTDP-glucose (R02328, EC 2.7.7.24). Catalysed by glucose-1-phosphate thymidylyltransferase: rfbA (CBR61_00015), rfbA (CBR61_01630).
Step 2: dTDP-glucose => dTDP-4-oxo-6-deoxy-D-glucose. dTDP-glucose <=> dTDP-4-oxo-6-deoxy-D-glucose + H2O (R06513, EC 4.2.1.46). Catalysed by dTDP-glucose 4,6-dehydratase: rfbB (CBR61_01605).
Step 3: dTDP-4-oxo-6-deoxy-D-glucose <=> dTDP-4-dehydro-beta-L-rhamnose (R06514, EC 5.1.3.13). Catalysed by dTDP-4-dehydrorhamnose 3,5-epimerase: rfbC (CBR61_00010), rfbC (CBR61_01625).
Step 4: dTDP-4-dehydro-beta-L-rhamnose => dTDP-L-rhamnose. Reaction R02777.

Further reactions:
* alpha-D-Galactose => alpha-D-Galactose 1-phosphate. ATP + alpha-D-Galactose <=> ADP + alpha-D-Galactose 1-phosphate (R01092, EC 2.7.1.6). Catalysed by galactokinase: galK (CBR61_04920).

Modules complete in this genome:
* UDP-Gal biosynthesis, Gal => UDP-Gal (M00554)
* UDP-GlcNAc biosynthesis, prokaryotes, Fru-6P => UDP-GlcNAc (M00909)
* UDP-MurNAc biosynthesis, Fru-6P => UDP-MurNAc (M00995)
